Escherichia coli K12 SEED model (ModelSEED/ProjectNotebooks): Thiamine metabolism
Organism: Escherichia coli K-12
7 reactions and 6 genes.
The model file names no subsystems; reactions are grouped by the subsystem or pathway that their identifiers have in BiGG, VMH, KEGG or MetaCyc, so a group may be only a fragment of its pathway.

reaction | equation | compartment | EC | gene rule | PMID
ATP:thiamine phosphotransferase | ATP + Thiamin <=> ADP + Thiamine phosphate | cytosol | 2.7.1.89 | unknown gene | -
ATP:thiamin-phosphate phosphotransferase | ATP + Thiamine phosphate <=> ADP + TPP | cytosol | 2.7.4.16 | peg.414 | -
1-Deoxy-D-xylulose-5-phosphate pyruvate-lyase (carboxylating) | Pyruvate + H+ + Glyceraldehyde3-phosphate => CO2 + 1-deoxy-D-xylulose5-phosphate | cytosol | 2.2.1.7 | peg.417 | -
ATP:4-amino-5-hydroxymethyl-2-methylpyrimidine 5-phosphotransferase | ATP + Toxopyrimidine => ADP + 4-Amino-5-phosphomethyl-2-methylpyrimidine | cytosol | 2.7.1.49 | (peg.2078) or (peg.2386) | -
ATP:4-amino-2-methyl-5-phosphomethylpyrimidine phosphotransferase | ATP + 4-Amino-5-phosphomethyl-2-methylpyrimidine => ADP + 4-Amino-2-methyl-5-diphosphomethylpyrimidine | cytosol | 2.7.4.7 | peg.2078 | -
2-Methyl-4-amino-5-hydroxymethylpyrimidine-diphosphate:4-methyl-5- | H+ + 4-Methyl-5--2-phosphoethyl-thiazole + 4-Amino-2-methyl-5-diphosphomethylpyrimidine => PPi + Thiamine phosphate | cytosol | 2.5.1.3 | peg.3906 | -
ATP:4-methyl-5-(2-hydroxyethyl)-thiazole 2-phosphotransferase | ATP + 4-Methyl-5--2-hydroxyethyl-thiazole => ADP + 4-Methyl-5--2-phosphoethyl-thiazole | cytosol | 2.7.1.50 | peg.2079 | -